A KEGG organism pathway
Organism: Yersinia entomophaga (Prokaryotes > Bacteria > Enterobacteria > Yersinia) (part 5 of 9)
Projected from a reference pathway through KEGG orthologs, so not all of it need apply to this organism.

[Reaction sequence 57]
Step 1: Pyruvate + Thiamin diphosphate => 2-(alpha-Hydroxyethyl)thiamine diphosphate. Pyruvate + Thiamin diphosphate <=> 2-(alpha-Hydroxyethyl)thiamine diphosphate + CO2 (R00014, EC 1.2.4.1, 2.2.1.6). Catalysed by pyruvate dehydrogenase E1 component: aceE (PL78_14105); acetolactate synthase I/II/III large subunit: PL78_04675, PL78_07610, PL78_13925; acetolactate synthase I/III small subunit: ilvH; acetolactate synthase II small subunit: ilvM.
Step 2: 2-(alpha-Hydroxyethyl)thiamine diphosphate + Enzyme N6-(lipoyl)lysine <=> [Dihydrolipoyllysine-residue acetyltransferase] S-acetyldihydrolipoyllysine + Thiamin diphosphate (R03270, EC 1.2.4.1). Catalysed by pyruvate dehydrogenase E1 component: aceE.
Step 3: [Dihydrolipoyllysine-residue acetyltransferase] S-acetyldihydrolipoyllysine => Acetyl-CoA + Enzyme N6-(dihydrolipoyl)lysine. Acetyl-CoA + Enzyme N6-(dihydrolipoyl)lysine <=> CoA + [Dihydrolipoyllysine-residue acetyltransferase] S-acetyldihydrolipoyllysine (R02569, EC 2.3.1.12). Catalysed by pyruvate dehydrogenase E2 component (dihydrolipoyllysine-residue acetyltransferase): aceF (PL78_14110).
Alternative to steps 1-3: Pyruvate <=> Acetyl-CoA. Pyruvate + CoA + NAD+ <=> Acetyl-CoA + CO2 + NADH + H+ (R00209, EC 1.2.1.104). Catalysed by pyruvate dehydrogenase E1 component: aceE; dihydrolipoyl dehydrogenase: PL78_07710, PL78_14115; pyruvate dehydrogenase E2 component (dihydrolipoyllysine-residue acetyltransferase): aceF. Alternatively: 2 Reduced ferredoxin + Acetyl-CoA + CO2 + 2 H+ <=> 2 Oxidized ferredoxin + Pyruvate + CoA (R01196, EC 1.2.7.1). Catalysed by pyruvate-ferredoxin/flavodoxin oxidoreductase: PL78_05600. Alternatively: Pyruvate + CoA + Oxidized flavodoxin <=> Acetyl-CoA + CO2 + Reduced flavodoxin (R10866, EC 1.2.8.1). Catalysed by pyruvate-ferredoxin/flavodoxin oxidoreductase: PL78_05600.
Step 4: Enzyme N6-(dihydrolipoyl)lysine <=> Enzyme N6-(lipoyl)lysine. Reaction R07618 (PL78_07710, PL78_14115), as in step 6 of reaction sequence 4.

[Reaction sequence 58 (genes listed for only part of it)]
Step 1: D-Glucose 1-phosphate <=> UDP-glucose. UTP + D-Glucose 1-phosphate <=> Diphosphate + UDP-glucose (R00289, EC 2.7.7.9). Catalysed by UTP--glucose-1-phosphate uridylyltransferase: PL78_02215, PL78_02220; UTP---glucose-1-phosphate uridylyltransferase: PL78_03655.
Step 2: UDP-glucose <=> Amylose. Reaction R00292. No gene is listed for this step.
Step 3: From the substrate of step 1: D-Glucose 1-phosphate <=> ADP-glucose. ATP + D-Glucose 1-phosphate <=> Diphosphate + ADP-glucose (R00948, EC 2.7.7.27). Catalysed by glucose-1-phosphate adenylyltransferase: glgC (PL78_11795).
Step 4: ADP-glucose <=> Amylose. ADP-glucose + Amylose <=> ADP + Amylose (R02421, EC 2.4.1.21). Catalysed by starch synthase: glgA (PL78_11790).
Step 5: Amylose <=> Starch (R02110, EC 2.4.1.18). Catalysed by 1,4-alpha-glucan branching enzyme: PL78_11805.

[Reaction sequence 59]
Step 1: Octanoyl-[acp] <=> [Lipoyl-carrier protein E2]-N6-octanoyl-L-lysine. Octanoyl-[acp] + Lipoyl-carrier protein E2 <=> [Lipoyl-carrier protein E2]-N6-octanoyl-L-lysine + Acyl-carrier protein (R12427, EC 2.3.1.181). Catalysed by lipoyl(octanoyl) transferase: PL78_01095.
Step 2: [Lipoyl-carrier protein E2]-N6-octanoyl-L-lysine <=> Enzyme N6-(dihydrolipoyl)lysine. [Lipoyl-carrier protein E2]-N6-octanoyl-L-lysine + [Fe-S] cluster scaffold protein carrying a [4Fe-4S]2+ cluster + 2 S-Adenosyl-L-methionine + 2 Reduced [2Fe-2S] ferredoxin + 8 H+ <=> Enzyme N6-(dihydrolipoyl)lysine + [Fe-S] cluster scaffold protein + 2 Hydrogen sulfide + 4 Fe2+ + 2 L-Methionine + 2 5'-Deoxyadenosine + 2 Oxidized [2Fe-2S] ferredoxin (R12423, EC 2.8.1.8). Catalysed by lipoyl synthase: PL78_01090.
Step 3: From the substrate of step 1: Octanoyl-[acp] <=> [Glycine cleavage system H]-N6-octanoyl-L-lysine. Octanoyl-[acp] + Glycine cleavage system H <=> [Glycine cleavage system H]-N6-octanoyl-L-lysine + Acyl-carrier protein (R12428, EC 2.3.1.181). Catalysed by lipoyl(octanoyl) transferase: PL78_01095.
Step 4: [Glycine cleavage system H]-N6-octanoyl-L-lysine <=> Dihydrolipoylprotein. [Glycine cleavage system H]-N6-octanoyl-L-lysine + [Fe-S] cluster scaffold protein carrying a [4Fe-4S]2+ cluster + 2 S-Adenosyl-L-methionine + 2 Reduced [2Fe-2S] ferredoxin + 8 H+ <=> Dihydrolipoylprotein + [Fe-S] cluster scaffold protein + 2 Hydrogen sulfide + 4 Fe2+ + 2 L-Methionine + 2 5'-Deoxyadenosine + 2 Oxidized [2Fe-2S] ferredoxin (R12424, EC 2.8.1.8). Catalysed by lipoyl synthase: PL78_01090.

[Reaction sequence 60]
Step 1: D-Glucose 1-phosphate <=> dTDP-glucose. dTTP + D-Glucose 1-phosphate <=> Diphosphate + dTDP-glucose (R02328, EC 2.7.7.24). Catalysed by glucose-1-phosphate thymidylyltransferase: PL78_07515.
Step 2: dTDP-glucose <=> dTDP-4-oxo-6-deoxy-D-glucose. dTDP-glucose <=> dTDP-4-oxo-6-deoxy-D-glucose + H2O (R06513, EC 4.2.1.46). Catalysed by dTDP-glucose 4,6-dehydratase: PL78_07520.
Step 3: dTDP-4-oxo-6-deoxy-D-glucose <=> dTDP-4-amino-4,6-dideoxy-D-galactose. dTDP-4-amino-4,6-dideoxy-D-galactose + 2-Oxoglutarate <=> dTDP-4-oxo-6-deoxy-D-glucose + L-Glutamate (R04438, EC 2.6.1.59). Catalysed by dTDP-4-amino-4,6-dideoxygalactose transaminase: PL78_07505.
Step 4: dTDP-4-amino-4,6-dideoxy-D-galactose <=> dTDP-4-acetamido-4,6-dideoxy-alpha-D-galactose. Acetyl-CoA + dTDP-4-amino-4,6-dideoxy-D-galactose <=> CoA + dTDP-4-acetamido-4,6-dideoxy-alpha-D-galactose (R10142, EC 2.3.1.210). Catalysed by dTDP-4-amino-4,6-dideoxy-D-galactose acyltransferase: PL78_07510.

[Reaction sequence 61]
Step 1: 3-Phospho-D-glycerate <=> 3-Phosphonooxypyruvate. 3-Phospho-D-glycerate + NAD+ <=> 3-Phosphonooxypyruvate + NADH + H+ (R01513, EC 1.1.1.95). Catalysed by D-3-phosphoglycerate dehydrogenase / 2-oxoglutarate reductase: PL78_09115.
Step 2: 3-Phosphonooxypyruvate <=> O-Phospho-L-serine. O-Phospho-L-serine + 2-Oxoglutarate <=> 3-Phosphonooxypyruvate + L-Glutamate (R04173, EC 2.6.1.52). Catalysed by phosphoserine aminotransferase: PL78_02610.
Step 3: O-Phospho-L-serine <=> L-Serine. O-Phospho-L-serine + H2O <=> L-Serine + Orthophosphate (R00582, EC 3.1.3.3). Catalysed by phosphoserine phosphatase: serB (PL78_13585).

[Reaction sequence 62]
Step 1: Chorismate <=> Prephenate (R01715, EC 5.4.99.5). Catalysed by chorismate mutase: PL78_15825; chorismate mutase / prephenate dehydratase: pheA (PL78_14780); chorismate mutase / prephenate dehydrogenase: tyrA (PL78_14775).
Step 2: Prephenate <=> Phenylpyruvate. Prephenate <=> Phenylpyruvate + H2O + CO2 (R01373, EC 4.2.1.51). Catalysed by chorismate mutase / prephenate dehydratase: pheA.
Step 3: Phenylpyruvate <=> L-Phenylalanine. L-Phenylalanine + 2-Oxoglutarate <=> Phenylpyruvate + L-Glutamate (R00694, EC 2.6.1.1, 2.6.1.57, 2.6.1.9). Catalysed by aspartate aminotransferase: PL78_02725; histidinol-phosphate aminotransferase: PL78_02255; aromatic-amino-acid transaminase: PL78_10930.

[Reaction sequence 63]
Step 1: Chorismate <=> Prephenate. Reaction R01715 (PL78_15825, pheA, tyrA), as in step 1 of reaction sequence 62.
Step 2: Prephenate <=> 3-(4-Hydroxyphenyl)pyruvate. Prephenate + NAD+ <=> 3-(4-Hydroxyphenyl)pyruvate + CO2 + NADH + H+ (R01728, EC 1.3.1.12). Catalysed by chorismate mutase / prephenate dehydrogenase: tyrA.
Step 3: 3-(4-Hydroxyphenyl)pyruvate <=> L-Tyrosine. L-Tyrosine + 2-Oxoglutarate <=> 3-(4-Hydroxyphenyl)pyruvate + L-Glutamate (R00734, EC 2.6.1.1, 2.6.1.57, 2.6.1.9). Catalysed by aspartate aminotransferase: PL78_02725; histidinol-phosphate aminotransferase: PL78_02255; aromatic-amino-acid transaminase: PL78_10930.

[Reaction sequence 64]
Step 1: L-Glutamate <=> L-Glutamyl 5-phosphate. ATP + L-Glutamate <=> ADP + L-Glutamyl 5-phosphate (R00239, EC 2.7.2.11). Catalysed by glutamate 5-kinase: PL78_06585.
Step 2: L-Glutamyl 5-phosphate <=> L-Glutamate 5-semialdehyde. L-Glutamate 5-semialdehyde + Orthophosphate + NADP+ <=> L-Glutamyl 5-phosphate + NADPH + H+ (R03313, EC 1.2.1.41). Catalysed by glutamate-5-semialdehyde dehydrogenase: PL78_06580.
Step 3: L-Glutamate 5-semialdehyde <=> (S)-1-Pyrroline-5-carboxylate. L-Glutamate 5-semialdehyde <=> (S)-1-Pyrroline-5-carboxylate + H2O (R03314). Non-enzymatic.
Step 4: (S)-1-Pyrroline-5-carboxylate <=> L-Proline. L-Proline + NADP+ <=> (S)-1-Pyrroline-5-carboxylate + NADPH + H+ (R01251, EC 1.5.1.2). Catalysed by pyrroline-5-carboxylate reductase: PL78_09460.

[Reaction sequence 65]
Step 1: Nitrate <=> Nitrite. Nitrite + Acceptor + H2O <=> Nitrate + Reduced acceptor (R00798, EC 1.7.99.-). Catalysed by nitrate reductase (cytochrome): PL78_15865; nitrate reductase (cytochrome), electron transfer subunit: napB (PL78_15870). Alternatively: 2 Ferrocytochrome + Nitrate <=> 2 Ferricytochrome + Nitrite + H2O (R03071, EC 1.9.6.1). Catalysed by nitrate reductase (cytochrome): PL78_15865.
Step 2: Nitrite <=> Ammonia. Ammonia + 3 NAD+ + 2 H2O <=> Nitrite + 3 NADH + 3 H+ (R00787, EC 1.7.1.15). Catalysed by nitrite reductase (NADH) large subunit: PL78_11560; nitrite reductase (NADH) small subunit: nirD (PL78_11565).

[Reaction sequence 66]
Step 1: Phosphatidate <=> CDP-diacylglycerol. CTP + Phosphatidate <=> Diphosphate + CDP-diacylglycerol (R01799, EC 2.7.7.41). Catalysed by phosphatidate cytidylyltransferase: cdsA (PL78_08620), PL78_11510.
Step 2: CDP-diacylglycerol <=> Phosphatidylserine. CDP-diacylglycerol + L-Serine <=> CMP + Phosphatidylserine (R01800, EC 2.7.8.8). Catalysed by CDP-diacylglycerol---serine O-phosphatidyltransferase: pssA (PL78_14840).
Step 3: Phosphatidylserine <=> Phosphatidylethanolamine. Phosphatidylserine <=> Phosphatidylethanolamine + CO2 (R02055, EC 4.1.1.65). Catalysed by phosphatidylserine decarboxylase: PL78_12720.

[Reaction sequence 67]
Step 1: Carbamoyl phosphate + L-Ornithine <=> L-Citrulline. Carbamoyl phosphate + L-Ornithine <=> Orthophosphate + L-Citrulline (R01398, EC 2.1.3.3). Catalysed by ornithine carbamoyltransferase: PL78_13305.
Step 2: L-Citrulline + L-Aspartate <=> N-(L-Arginino)succinate. ATP + L-Citrulline + L-Aspartate <=> AMP + Diphosphate + N-(L-Arginino)succinate (R01954, EC 6.3.4.5). Catalysed by argininosuccinate synthase: PL78_07755.
Step 3: N-(L-Arginino)succinate <=> L-Arginine + Fumarate. N-(L-Arginino)succinate <=> Fumarate + L-Arginine (R01086, EC 4.3.2.1). Catalysed by argininosuccinate lyase: PL78_07750.

[Reaction sequence 68]
Step 1: D-Fructose 6-phosphate <=> D-Mannose 6-phosphate. D-Mannose 6-phosphate <=> D-Fructose 6-phosphate (R00772, EC 5.3.1.8). Catalysed by mannose-6-phosphate isomerase: PL78_05200.
Step 2: D-Mannose 6-phosphate <=> D-Mannose 1-phosphate (R01818, EC 5.4.2.8). Catalysed by phosphomannomutase: PL78_00755.
Step 3: D-Mannose 1-phosphate <=> GDP-mannose. GTP + D-Mannose 1-phosphate <=> Diphosphate + GDP-mannose (R00885, EC 2.7.7.13). Catalysed by mannose-1-phosphate guanylyltransferase: PL78_03655; mannose-1-phosphate guanylyltransferase: cpsB (PL78_00745).

[Reaction sequence 69]
Step 1: L-Serine <=> O-Acetyl-L-serine. L-Serine + Acetyl-CoA <=> O-Acetyl-L-serine + CoA (R00586, EC 2.3.1.30). Catalysed by serine O-acetyltransferase: cysE (PL78_07920).
Step 2: O-Acetyl-L-serine + Hydrogen sulfide <=> L-Cysteine. O-Acetyl-L-serine + Hydrogen sulfide <=> L-Cysteine + Acetate (R00897, EC 2.5.1.47). Catalysed by cysteine synthase: PL78_00505, PL78_16035.

[Reaction sequence 70]
Step 1: L-Serine + L-Homocysteine <=> L-Cystathionine. L-Serine + L-Homocysteine <=> L-Cystathionine + H2O (R01290, EC 4.2.1.22). Catalysed by cystathionine beta-synthase: PL78_02320.
Step 2: L-Cystathionine <=> L-Cysteine. L-Cystathionine + H2O <=> L-Cysteine + Ammonia + 2-Oxobutanoate (R01001, EC 4.4.1.1). Catalysed by cystathionine gamma-lyase: PL78_02315.

[Reaction sequence 71]
Step 1: L-Glutamate <=> gamma-L-Glutamyl-L-cysteine. ATP + L-Glutamate + L-Cysteine <=> ADP + Orthophosphate + gamma-L-Glutamyl-L-cysteine (R00894, EC 6.3.2.2). Catalysed by glutamate---cysteine ligase: PL78_14695.
Step 2: gamma-L-Glutamyl-L-cysteine <=> Glutathione. ATP + gamma-L-Glutamyl-L-cysteine + Glycine <=> ADP + Orthophosphate + Glutathione (R00497, EC 6.3.2.3). Catalysed by glutathione synthase: PL78_09425.

[Reaction sequence 72]
Step 1: Acetyl-CoA <=> Acetyl phosphate. Acetyl-CoA + Orthophosphate <=> CoA + Acetyl phosphate (R00230, EC 2.3.1.8). Catalysed by phosphate acetyltransferase: PL78_16605.
Step 2: Acetyl phosphate <=> Acetate. ATP + Acetate <=> ADP + Acetyl phosphate (R00315, EC 2.7.2.1). Catalysed by acetate kinase: PL78_16610.

[Reaction sequence 73]
Step 1: Starch <=> D-Glucose 1-phosphate. Starch + Orthophosphate <=> Amylose + D-Glucose 1-phosphate (R02111, EC 2.4.1.1). Catalysed by glycogen phosphorylase: PL78_03635, PL78_11755, PL78_11785; 4-alpha-glucanotransferase: malQ (PL78_11750); glycogen debranching enzyme: PL78_11800.
Step 2: D-Glucose 1-phosphate <=> D-Glucose 6-phosphate (R08639, EC 5.4.2.2). Catalysed by phosphoglucomutase: PL78_01330.

[Reaction sequence 74]
Step 1: L-Proline <=> (S)-1-Pyrroline-5-carboxylate. L-Proline + Quinone <=> (S)-1-Pyrroline-5-carboxylate + Hydroquinone (R01253, EC 1.5.5.2). Catalysed by RHH-type transcriptional regulator, proline utilization regulon repressor / proline dehydrogenase / delta 1-pyrroline-5-carboxylate dehydrogenase: putA (PL78_17820).
Step 2: (S)-1-Pyrroline-5-carboxylate <=> L-Glutamate 5-semialdehyde. L-Glutamate 5-semialdehyde <=> (S)-1-Pyrroline-5-carboxylate + H2O (R03314). Non-enzymatic.
Step 3: L-Glutamate 5-semialdehyde <=> L-Glutamate. L-Glutamate 5-semialdehyde + NADP+ + H2O <=> L-Glutamate + NADPH + H+ (R13148, EC 1.2.1.88). Catalysed by RHH-type transcriptional regulator, proline utilization regulon repressor / proline dehydrogenase / delta 1-pyrroline-5-carboxylate dehydrogenase: putA.

[Reaction sequence 75]
Step 1: GDP-mannose <=> GDP-4-dehydro-6-deoxy-D-mannose. GDP-mannose <=> GDP-4-dehydro-6-deoxy-D-mannose + H2O (R00888, EC 4.2.1.47). Catalysed by GDPmannose 4,6-dehydratase: PL78_00730.
Step 2: GDP-4-dehydro-6-deoxy-D-mannose <=> GDP-L-fucose. GDP-L-fucose + NADP+ <=> GDP-4-dehydro-6-deoxy-D-mannose + NADPH + H+ (R05692, EC 1.1.1.271). Catalysed by GDP-L-fucose synthase: PL78_00735.

[Reaction sequence 76]
Step 1: UDP-N-acetyl-alpha-D-glucosamine <=> UDP-N-acetyl-D-mannosamine (R00420, EC 5.1.3.14). Catalysed by UDP-N-acetylglucosamine 2-epimerase (non-hydrolysing): PL78_07530.
Step 2: UDP-N-acetyl-D-mannosamine <=> UDP-N-acetyl-D-mannosaminouronate. UDP-N-acetyl-D-mannosamine + 2 NAD+ + H2O <=> UDP-N-acetyl-D-mannosaminouronate + 2 NADH + 2 H+ (R03317, EC 1.1.1.336). Catalysed by UDP-N-acetyl-D-mannosaminuronic acid dehydrogenase: wecC (PL78_07525).

[Reaction sequence 77 (genes listed for only part of it)]
Step 1: CO2 + D-Ribulose 1,5-bisphosphate <=> 3-Phospho-D-glycerate. Reaction R00024. No gene is listed for this step.
Step 2: 3-Phospho-D-glycerate <=> 3-Phospho-D-glyceroyl phosphate. Reaction R01512 (PL78_09350), as in step 7 of reaction sequence 12.
Step 3: 3-Phospho-D-glyceroyl phosphate <=> D-Glyceraldehyde 3-phosphate. Reaction R01061 (PL78_04700), as in step 6 of reaction sequence 12.
Step 4: D-Glyceraldehyde 3-phosphate <=> Glycerone phosphate. Reaction R01015 (PL78_07880), as in step 5 of reaction sequence 12.
Step 5: D-Glyceraldehyde 3-phosphate + Glycerone phosphate <=> D-Fructose 1,6-bisphosphate. Reaction R01068 (PL78_09345), as in step 4 of reaction sequence 12.
Step 6: D-Fructose 1,6-bisphosphate <=> D-Fructose 6-phosphate. Reaction R00762 (PL78_07855, PL78_12960), as in step 8 of reaction sequence 21.
Step 7: D-Fructose 6-phosphate + D-Glyceraldehyde 3-phosphate <=> D-Erythrose 4-phosphate + D-Xylulose 5-phosphate. Reaction R01067 (PL78_09365), as in step 8 of reaction sequence 6.
Step 8: D-Erythrose 4-phosphate + Glycerone phosphate <=> Sedoheptulose 1,7-bisphosphate. Sedoheptulose 1,7-bisphosphate <=> Glycerone phosphate + D-Erythrose 4-phosphate (R01829, EC 4.1.2.13). Catalysed by fructose-bisphosphate aldolase, class II: PL78_09345.
Step 9: From the product of step 7: D-Erythrose 4-phosphate + D-Fructose 6-phosphate <=> Sedoheptulose 7-phosphate + D-Glyceraldehyde 3-phosphate. Reaction R08575 (PL78_13695), as in step 7 of reaction sequence 6.
Step 10: From the product of step 8: Sedoheptulose 1,7-bisphosphate <=> Sedoheptulose 7-phosphate. Reaction R01845. No gene is listed for this step.
Step 11: Sedoheptulose 7-phosphate + D-Glyceraldehyde 3-phosphate <=> D-Ribose 5-phosphate + D-Xylulose 5-phosphate. Reaction R01641 (PL78_09365), as in step 6 of reaction sequence 6.
Step 12: D-Ribose 5-phosphate <=> D-Ribulose 5-phosphate. Reaction R01056 (PL78_09120), as in step 5 of reaction sequence 6.
Step 13: From the product of step 11: D-Xylulose 5-phosphate <=> D-Ribulose 5-phosphate. Reaction R01529 (PL78_11590), as in step 4 of reaction sequence 6.
Step 14: D-Ribulose 5-phosphate <=> D-Ribulose 1,5-bisphosphate. ATP + D-Ribulose 5-phosphate <=> ADP + D-Ribulose 1,5-bisphosphate (R01523, EC 2.7.1.19). Catalysed by phosphoribulokinase: PL78_11470.

[Reaction sequence 78 (genes listed for only part of it)]
Step 1: Acetyl-CoA <=> Pyruvate. Reaction R01196 (PL78_05600), as in the alternative to steps 1-3 of reaction sequence 57. Alternatively: Reaction R10866 (PL78_05600), as in the alternative to steps 1-3 of reaction sequence 57.
Step 2: Pyruvate <=> Phosphoenolpyruvate. ATP + Pyruvate + H2O <=> AMP + Phosphoenolpyruvate + Orthophosphate (R00199, EC 2.7.9.2). Catalysed by pyruvate, water dikinase: PL78_06020.
Step 3: Phosphoenolpyruvate <=> Oxaloacetate. Orthophosphate + Oxaloacetate <=> H2O + Phosphoenolpyruvate + CO2 (R00345, EC 4.1.1.31). Catalysed by phosphoenolpyruvate carboxylase: PL78_07775.
Step 4: Oxaloacetate <=> (S)-Malate. Reaction R00342 (PL78_12985), as in step 10 of reaction sequence 4.
Step 5: (S)-Malate <=> Fumarate. Reaction R01082 (PL78_14630, fumC), as in step 9 of reaction sequence 4.
Step 6: Fumarate <=> Succinate. Reaction R02164 (sdhA, sdhB, PL78_01435, sdhD, PL78_08240, PL78_08245, PL78_08250, PL78_08255), as in step 8 of reaction sequence 4.
Step 7: Succinate <=> Succinyl-CoA. Reaction R00405 (PL78_01470, sucC), as in step 7 of reaction sequence 4.
Step 8: Succinyl-CoA <=> 2-Oxoglutarate. Reaction R01197. No gene is listed for this step.
Step 9: 2-Oxoglutarate <=> Isocitrate. Reaction R00267 (PL78_03290), as in step 3 of reaction sequence 4.
Step 10: Isocitrate <=> cis-Aconitate. Reaction R01900 (PL78_05010, PL78_14135), as in step 2 of reaction sequence 4.
Step 11: cis-Aconitate <=> Citrate. Reaction R01325 (PL78_05010, PL78_14135), as in step 2 of reaction sequence 4.
Step 12: Citrate <=> (3S)-Citryl-CoA. Reaction R01322. No gene is listed for this step.
Step 13: (3S)-Citryl-CoA <=> Oxaloacetate + Acetyl-CoA. Reaction R00354. No gene is listed for this step.

[Reaction sequence 79 (genes listed for only part of it)]
Step 1: D-Glyceraldehyde 3-phosphate + Pyruvate <=> 1-Deoxy-D-xylulose 5-phosphate. Pyruvate + D-Glyceraldehyde 3-phosphate <=> 1-Deoxy-D-xylulose 5-phosphate + CO2 (R05636, EC 2.2.1.7). Catalysed by 1-deoxy-D-xylulose-5-phosphate synthase: PL78_00335.
Step 2: 1-Deoxy-D-xylulose 5-phosphate <=> 2-C-Methyl-D-erythritol 4-phosphate. 2-C-Methyl-D-erythritol 4-phosphate + NADP+ <=> 1-Deoxy-D-xylulose 5-phosphate + NADPH + H+ (R05688, EC 1.1.1.267). Catalysed by 1-deoxy-D-xylulose-5-phosphate reductoisomerase: PL78_08630.
Step 3: 2-C-Methyl-D-erythritol 4-phosphate <=> 4-(Cytidine 5'-diphospho)-2-C-methyl-D-erythritol. 2-C-Methyl-D-erythritol 4-phosphate + CTP <=> 4-(Cytidine 5'-diphospho)-2-C-methyl-D-erythritol + Diphosphate (R05633, EC 2.7.7.60). Catalysed by 2-C-methyl-D-erythritol 4-phosphate cytidylyltransferase: PL78_14445.
Step 4: 4-(Cytidine 5'-diphospho)-2-C-methyl-D-erythritol <=> 2-Phospho-4-(cytidine 5'-diphospho)-2-C-methyl-D-erythritol. 4-(Cytidine 5'-diphospho)-2-C-methyl-D-erythritol + ATP <=> 2-Phospho-4-(cytidine 5'-diphospho)-2-C-methyl-D-erythritol + ADP (R05634, EC 2.7.1.148). Catalysed by 4-diphosphocytidyl-2-C-methyl-D-erythritol kinase: PL78_04240.
Step 5: 2-Phospho-4-(cytidine 5'-diphospho)-2-C-methyl-D-erythritol <=> 2-C-Methyl-D-erythritol 2,4-cyclodiphosphate. 2-Phospho-4-(cytidine 5'-diphospho)-2-C-methyl-D-erythritol <=> 2-C-Methyl-D-erythritol 2,4-cyclodiphosphate + CMP (R05637, EC 4.6.1.12). Catalysed by 2-C-methyl-D-erythritol 2,4-cyclodiphosphate synthase: ispF (PL78_14450).
Step 6: 2-C-Methyl-D-erythritol 2,4-cyclodiphosphate <=> 1-Hydroxy-2-methyl-2-butenyl 4-diphosphate. 2-C-Methyl-D-erythritol 2,4-cyclodiphosphate + 2 Reduced ferredoxin <=> 1-Hydroxy-2-methyl-2-butenyl 4-diphosphate + H2O + 2 Oxidized ferredoxin (R08689, EC 1.17.7.1). Catalysed by (E)-4-hydroxy-3-methylbut-2-enyl-diphosphate synthase: PL78_15530. Alternatively: 1-Hydroxy-2-methyl-2-butenyl 4-diphosphate + H2O + Oxidized flavodoxin <=> 2-C-Methyl-D-erythritol 2,4-cyclodiphosphate + Reduced flavodoxin (R10859, EC 1.17.7.3). Catalysed by (E)-4-hydroxy-3-methylbut-2-enyl-diphosphate synthase: PL78_15530.
Step 7: 1-Hydroxy-2-methyl-2-butenyl 4-diphosphate <=> Isopentenyl diphosphate. 1-Hydroxy-2-methyl-2-butenyl 4-diphosphate + 2 Reduced ferredoxin + 2 H+ <=> Isopentenyl diphosphate + 2 Oxidized ferredoxin + H2O (R05884, EC 1.17.7.4). Catalysed by 4-hydroxy-3-methylbut-2-en-1-yl diphosphate reductase: ispH (PL78_13765).
Step 8: Isopentenyl diphosphate <=> Dimethylallyl diphosphate. Reaction R01123. No gene is listed for this step.

[Reaction sequence 80 (genes listed for only part of it)]
Step 1: Oxaloacetate + Propanoyl-CoA <=> 2-Methylcitrate. Reaction R00931. No gene is listed for this step.
Step 2: 2-Methylcitrate <=> 2-Methyl-trans-aconitate. Reaction R11263. No gene is listed for this step.
Step 3: 2-Methyl-trans-aconitate <=> (Z)-But-2-ene-1,2,3-tricarboxylate. Reaction R11264. No gene is listed for this step.
Step 4: (Z)-But-2-ene-1,2,3-tricarboxylate <=> (2S,3R)-3-Hydroxybutane-1,2,3-tricarboxylate. (2S,3R)-3-Hydroxybutane-1,2,3-tricarboxylate <=> (Z)-But-2-ene-1,2,3-tricarboxylate + H2O (R04425, EC 4.2.1.99). Catalysed by aconitate hydratase 2 / 2-methylisocitrate dehydratase: PL78_14135.
Step 5: (2S,3R)-3-Hydroxybutane-1,2,3-tricarboxylate <=> Succinate. (2S,3R)-3-Hydroxybutane-1,2,3-tricarboxylate <=> Pyruvate + Succinate (R00409, EC 4.1.3.30). Catalysed by isocitrate/methylisocitrate lyase: PL78_11080.
Step 6: Succinate <=> Fumarate. Reaction R02164 (sdhA, sdhB, PL78_01435, sdhD, PL78_08240, PL78_08245, PL78_08250, PL78_08255), as in step 8 of reaction sequence 4.
Step 7: Fumarate <=> (S)-Malate. Reaction R01082 (PL78_14630, fumC), as in step 9 of reaction sequence 4.
Step 8: (S)-Malate <=> Oxaloacetate. Reaction R00342 (PL78_12985), as in step 10 of reaction sequence 4. Alternatively: Reaction R00361 (PL78_15010), as in step 10 of reaction sequence 4.

[Reaction sequence 81 (genes listed for only part of it)]
Step 1: L-Methionine <=> S-Adenosyl-L-methionine. Reaction R00177 (PL78_09390), as in step 1 of reaction sequence 8.
Step 2: S-Adenosyl-L-methionine <=> S-Adenosyl-L-homocysteine. Reaction R10404. No gene is listed for this step.
Step 3: S-Adenosyl-L-homocysteine <=> S-Ribosyl-L-homocysteine. S-Adenosyl-L-homocysteine + H2O <=> S-Ribosyl-L-homocysteine + Adenine (R00194, EC 3.2.2.9). Catalysed by adenosylhomocysteine nucleosidase: PL78_14310.
Step 4: S-Ribosyl-L-homocysteine <=> L-Homocysteine. S-Ribosyl-L-homocysteine <=> (S)-4,5-Dihydroxypentane-2,3-dione + L-Homocysteine (R01291, EC 4.4.1.21). Catalysed by S-ribosylhomocysteine lyase: PL78_14700.
Step 5: L-Homocysteine <=> L-Cystathionine. Reaction R10305. No gene is listed for this step.
Step 6: L-Cystathionine <=> L-Cysteine. Reaction R01001 (PL78_02315), as in step 2 of reaction sequence 70.

[Reaction sequence 82 (genes listed for only part of it)]
Step 1: AMP <=> IMP. Reaction R00181. No gene is listed for this step.
Step 2: IMP <=> Inosine. IMP + H2O <=> Inosine + Orthophosphate (R01126, EC 3.1.3.5, 3.1.3.-). Catalysed by 5'-nucleotidase: PL78_01255; 5'/3'-nucleotidase: surE (PL78_14460); 5'-nucleotidase / UDP-sugar diphosphatase: ushA (PL78_00780); GMP/IMP 5'-nucleotidase: PL78_11655.
Step 3: From the substrate of step 1: AMP <=> Adenosine. AMP + H2O <=> Adenosine + Orthophosphate (R00183, EC 3.1.3.5). Catalysed by 5'-nucleotidase: PL78_01255; 5'/3'-nucleotidase: surE; 5'-nucleotidase / UDP-sugar diphosphatase: ushA.
Step 4: Adenosine <=> Inosine. Adenosine + H2O <=> Inosine + Ammonia (R01560, EC 3.5.4.4). Catalysed by adenosine deaminase: PL78_05170; purine-nucleoside/S-methyl-5'-thioadenosine phosphorylase / adenosine deaminase: PL78_14800.
Step 5: Inosine <=> Hypoxanthine. Inosine + Orthophosphate <=> Hypoxanthine + alpha-D-Ribose 1-phosphate (R01863, EC 2.4.2.1). Catalysed by purine-nucleoside phosphorylase: deoD (PL78_13575); purine-nucleoside/S-methyl-5'-thioadenosine phosphorylase / adenosine deaminase: PL78_14800; purine/pyrimidine-nucleoside phosphorylase: PL78_06515.
Step 6: Hypoxanthine <=> Xanthine. Reaction R01768 or R01769. No gene is listed for this step.
Step 7: Xanthine <=> Urate. Reaction R02103 or R02107. No gene is listed for this step.

[Reaction sequence 83 (genes listed for only part of it)]
Step 1: Pyruvate <=> (R)-2-Methylmalate. Reaction R07399. No gene is listed for this step.
Step 2: (R)-2-Methylmalate <=> 2-Methylmaleate. (R)-2-Methylmalate <=> 2-Methylmaleate + H2O (R03896, EC 4.2.1.35). Catalysed by 3-isopropylmalate/(R)-2-methylmalate dehydratase large subunit: PL78_13900; 3-isopropylmalate/(R)-2-methylmalate dehydratase small subunit: leuD.
Step 3: 2-Methylmaleate <=> D-erythro-3-Methylmalate. 2-Methylmaleate + H2O <=> D-erythro-3-Methylmalate (R03898, EC 4.2.1.35). Catalysed by 3-isopropylmalate/(R)-2-methylmalate dehydratase large subunit: PL78_13900; 3-isopropylmalate/(R)-2-methylmalate dehydratase small subunit: leuD.
Step 4: D-erythro-3-Methylmalate <=> 2-Oxobutanoate. 2-Oxobutanoate + CO2 + NADH + H+ <=> D-erythro-3-Methylmalate + NAD+ (R00994, EC 1.1.1.85). Catalysed by 3-isopropylmalate dehydrogenase: PL78_13905.

[Reaction sequence 84 (genes listed for only part of it)]
Step 1: 5-(2-Hydroxyethyl)-4-methylthiazole <=> 4-Methyl-5-(2-phosphooxyethyl)thiazole. Reaction R04448. No gene is listed for this step.
Step 2: New starting compound: 4-Amino-5-hydroxymethyl-2-methylpyrimidine <=> 4-Amino-2-methyl-5-(phosphooxymethyl)pyrimidine. ATP + 4-Amino-5-hydroxymethyl-2-methylpyrimidine <=> ADP + 4-Amino-2-methyl-5-(phosphooxymethyl)pyrimidine (R03471, EC 2.7.1.49). Catalysed by hydroxymethylpyrimidine/phosphomethylpyrimidine kinase: PL78_15600.
Step 3: 4-Amino-2-methyl-5-(phosphooxymethyl)pyrimidine <=> 4-Amino-5-hydroxymethyl-2-methylpyrimidine diphosphate. Reaction R04509 (PL78_15600), as in step 7 of reaction sequence 19.
Step 4: 4-Amino-5-hydroxymethyl-2-methylpyrimidine diphosphate + 4-Methyl-5-(2-phosphooxyethyl)thiazole <=> Thiamin monophosphate. 4-Amino-5-hydroxymethyl-2-methylpyrimidine diphosphate + 4-Methyl-5-(2-phosphooxyethyl)thiazole <=> Diphosphate + Thiamin monophosphate (R03223, EC 2.5.1.3). Catalysed by thiamine-phosphate pyrophosphorylase: PL78_06845.

[Reaction sequence 85 (genes listed for only part of it)]
Step 1: Dimethylallyl diphosphate + Isopentenyl diphosphate <=> Geranyl diphosphate. Dimethylallyl diphosphate + Isopentenyl diphosphate <=> Diphosphate + Geranyl diphosphate (R01658, EC 2.5.1.1). Catalysed by farnesyl diphosphate synthase: PL78_00340.
Step 2: Geranyl diphosphate + Isopentenyl diphosphate <=> trans,trans-Farnesyl diphosphate. Geranyl diphosphate + Isopentenyl diphosphate <=> Diphosphate + trans,trans-Farnesyl diphosphate (R02003, EC 2.5.1.10). Catalysed by farnesyl diphosphate synthase: PL78_00340.
Step 3: trans,trans-Farnesyl diphosphate + Isopentenyl diphosphate <=> Geranylgeranyl diphosphate. Reaction R02061. No gene is listed for this step.

[Reaction sequence 86]
Step 1: Triacylglycerol <=> 1,2-Diacyl-sn-glycerol. Triacylglycerol + H2O <=> 1,2-Diacyl-sn-glycerol + Fatty acid (R02250, EC 3.1.1.3). Catalysed by triacylglycerol lipase: PL78_18430.

The pathway described above: Metabolic pathways - Yersinia entomophaga
KEGG pathway yeg01100
